One subsystem of SRR9222231.asm1 (Gibbons-Lab/2021_microbiome_course_data), a genome-scale metabolic model of an organism or community that the file does not name: 13 reactions and 14 genes.
The model file names no subsystems; reactions are grouped by the subsystem or pathway that their identifiers have in BiGG, VMH, KEGG or MetaCyc, so a group may be only a fragment of its pathway.

- Cellobiose 6 phosphate C12H21O14P + H2O -> D-Glucose 6-phosphate + D-Glucose + 2 H+ in the cytosol. 6PHBG_2, encoded by k79_31_40 or k79_58_105 or k79_98_28.
- H2O + Maltose 6'-phosphate <-> D-Glucose 6-phosphate + D-Glucose in the cytosol. Maltose 6  phosphate glucosidase (EC 3.2.1.122), encoded by k79_58_105 or k79_98_28. Rhea 20421, 20422; KEGG R00838, R06115; MetaNetX MNXR101336.
- Cellobiose + H2O <-> 2 D-Glucose in the cytosol. Beta-glucosidase (EC 3.2.1.21, 3.2.1.74), encoded by k79_102_146 or k79_31_40. KEGG R00306, R06104; MetaNetX MNXR96241.
- ATP + Cellobiose + H2O -> ADP + D-Glucose 6-phosphate + D-Glucose + H+ in the cytosol. Beta-glucoside kinase, encoded by k79_11_12. MetaNetX MNXR96243.
- H2O + Sucrose 6-phosphate -> Beta-D-fructose + D-Glucose 6-phosphate in the cytosol. FFSD_2, encoded by k79_102_110.
- 4 ADPglucose -> 4 ADP + Glycogen 4 units linear glucan + 4 H+ in the cytosol. Glycogen synthase  ADPGlc   4 units, encoded by k79_65_150.
- Glycogen 4 units linear glucan -> Branching glycogen 4 units in the cytosol. 1 4 alpha glucan branching enzyme  glyg4n   bglyg4n, encoded by k79_59_20.
- Branching glycogen 4 units -> Glycogen 4 units linear glucan in the cytosol. Glycogen debranching enzyme  bglyg4n   glyg4n, encoded by k79_96_66.
- Branching glycogen 4 units + H2O -> Maltotetraose in the cytosol. Isoamylase, encoded by k79_96_66.
- ATP + Maltose <-> ADP + H+ + Alpha-maltose 1-phosphate in the cytosol. RXN-12960, encoded by k79_57_1.
- 2 Alpha-maltose 1-phosphate -> Glycogen 4 units linear glucan + 2 Phosphate in the cytosol. Maltosyltransferase  4 units specific, encoded by k79_62_24.
- H2O + Maltose -> 2 D-Glucose in the cytosol. Alpha glucosidase (EC 3.2.1.20), encoded by k79_14_108 or k79_61_27. KEGG R00028; MetaNetX MNXR101350.
- Maltose + Phosphate -> H2O + Maltose 6'-phosphate in the cytosol. MNXR86162, encoded by k79_63_27.

Subsystem: Starch and sucrose metabolism